Glutathione metabolism - Francisella tularensis subsp. tularensis TI0902
KEGG pathway ftt00480
Organism: Francisella tularensis subsp. tularensis TI0902 (Prokaryotes > Bacteria > other Gammaproteobacteria > Francisella)
Genes are placed on KEGG's reference pathway by orthology. The organism may not use every step.
Class: Metabolism > Metabolism of other amino acids

[Glutathione biosynthesis, glutamate => glutathione (module M00118, complete in this genome)]
(1) L-Glutamate => gamma-L-Glutamyl-L-cysteine. ATP + L-Glutamate + L-Cysteine <=> ADP + Orthophosphate + gamma-L-Glutamyl-L-cysteine (R00894, EC 6.3.2.2). Catalysed by glutamate---cysteine ligase: gshA (FTV_0340).
(2) gamma-L-Glutamyl-L-cysteine => Glutathione. ATP + gamma-L-Glutamyl-L-cysteine + Glycine <=> ADP + Orthophosphate + Glutathione (R00497, EC 6.3.2.3). Catalysed by glutathione synthase: gshB (FTV_0880).

[Further reactions]
NADPH + Glutathione disulfide => NADP+ + Glutathione. 2 Glutathione + NADP+ <=> Glutathione disulfide + NADPH + H+ (R00115, EC 1.8.1.7). Catalysed by glutathione reductase (NADPH): gor (FTV_0910).
Glutathione => Glutathione disulfide. Hydrogen peroxide + 2 Glutathione <=> Glutathione disulfide + 2 H2O (R00274, EC 1.11.1.9). Catalysed by glutathione peroxidase: FTV_0689.
Glutathione => Cys-Gly + L-Glutamate. Glutathione + H2O <=> Cys-Gly + L-Glutamate (R00494, EC 3.4.19.13). Catalysed by gamma-glutamyltranspeptidase / glutathione hydrolase: ggt (FTV_1129).
Cys-Gly => Glycine + L-Cysteine. Cys-Gly + H2O <=> L-Cysteine + Glycine (R00899, EC 3.4.11.1, 3.4.11.2). Catalysed by leucyl aminopeptidase: FTV_1046, pepA (FTV_1260); aminopeptidase N: pepN (FTV_1705).
Glutathione + L-Amino acid => (5-L-Glutamyl)-L-amino acid + Cys-Gly. Glutathione + L-Amino acid <=> Cys-Gly + (5-L-Glutamyl)-L-amino acid (R01262, EC 2.3.2.2). Catalysed by gamma-glutamyltranspeptidase / glutathione hydrolase: ggt.
R-S-Glutathione => R-S-Cysteinylglycine + L-Glutamate. R-S-Glutathione + H2O <=> R-S-Cysteinylglycine + L-Glutamate (R03916, EC 2.3.2.2). Catalysed by gamma-glutamyltranspeptidase / glutathione hydrolase: ggt.
R-S-Cysteinylglycine => S-Substituted L-cysteine + Glycine. R-S-Cysteinylglycine + H2O <=> S-Substituted L-cysteine + Glycine (R04951, EC 3.4.11.1, 3.4.11.2). Catalysed by leucyl aminopeptidase: FTV_1046, pepA; aminopeptidase N: pepN.
NADP+ => NADPH. Isocitrate + NADP+ <=> 2-Oxoglutarate + CO2 + NADPH + H+ (R00267, EC 1.1.1.42). Catalysed by isocitrate dehydrogenase: idh (FTV_1456).
Putrescine => Spermidine. S-Adenosylmethioninamine + Putrescine <=> 5'-Methylthioadenosine + Spermidine (R01920, EC 2.5.1.16). Catalysed by spermidine synthase: speE (FTV_0400).
Cadaverine => Aminopropylcadaverine. S-Adenosylmethioninamine + Cadaverine <=> 5'-Methylthioadenosine + Aminopropylcadaverine (R08359, EC 2.5.1.16). Catalysed by spermidine synthase: speE.

[Modules complete in this genome]
Glutathione biosynthesis, glutamate => glutathione (M00118)
